2-acylglycerol O-acyltransferase 3 (gene MOGAT3, UniProt Q86VF5, HMDBP07284, locus 7q22.1); also called Acyl-CoA:monoacylglycerol acyltransferase 3, Diacylglycerol O-acyltransferase candidate 7, Diacylglycerol acyltransferase 2-like protein 7, MGAT3, Monoacylglycerol O-acyltransferase 3, hDC7 (part 6 of 29)

Organism: Homo sapiens

Associated metabolites:
TG(16:0/16:1(9Z)/O-18:0); TG(16:0/18:1(11Z)/16:0); TG(16:0/18:1(11Z)/18:0); TG(16:0/18:1(11Z)/20:0); TG(16:0/18:1(11Z)/22:0); TG(16:0/18:1(11Z)/24:0); TG(16:0/18:1(11Z)/14:1(9Z)); TG(16:0/18:1(11Z)/16:1(9Z)); TG(16:0/18:1(11Z)/18:1(11Z)); TG(16:0/18:1(11Z)/18:1(9Z)); TG(16:0/18:1(11Z)/20:1(11Z)); TG(16:0/18:1(11Z)/20:3(5Z,8Z,11Z)); TG(16:0/18:1(11Z)/22:1(13Z)); TG(16:0/18:1(11Z)/24:1(15Z)); TG(16:0/18:1(11Z)/18:2(9Z,12Z)); TG(16:0/18:1(11Z)/18:3(6Z,9Z,12Z)); TG(16:0/18:1(11Z)/20:2n6); TG(16:0/18:1(11Z)/20:3n6); TG(16:0/18:1(11Z)/20:4(5Z,8Z,11Z,14Z)); TG(16:0/18:1(11Z)/22:2(13Z,16Z)); TG(16:0/18:1(11Z)/22:4(7Z,10Z,13Z,16Z)); TG(16:0/18:1(11Z)/22:5(4Z,7Z,10Z,13Z,16Z)); TG(16:0/18:1(11Z)/18:3(9Z,12Z,15Z)); TG(16:0/18:1(11Z)/18:4(6Z,9Z,12Z,15Z)); TG(16:0/18:1(11Z)/20:4(8Z,11Z,14Z,17Z)); TG(16:0/18:1(11Z)/20:5(5Z,8Z,11Z,14Z,17Z)); TG(16:0/18:1(11Z)/22:5(7Z,10Z,13Z,16Z,19Z)); TG(16:0/18:1(11Z)/22:6(4Z,7Z,10Z,13Z,16Z,19Z)); TG(16:0/18:1(11Z)/O-18:0); TG(16:0/18:1(9Z)/16:0); TG(16:0/18:1(9Z)/18:0); TG(16:0/18:1(9Z)/22:0); TG(16:0/18:1(9Z)/24:0); TG(16:0/18:1(9Z)/14:1(9Z)); TG(16:0/18:1(9Z)/16:1(9Z)); TG(16:0/18:1(9Z)/18:1(11Z)); TG(16:0/18:1(9Z)/20:3(5Z,8Z,11Z)); TG(16:0/18:1(9Z)/22:1(13Z)); TG(16:0/18:1(9Z)/24:1(15Z)); TG(16:0/18:1(9Z)/18:3(6Z,9Z,12Z)); TG(16:0/18:1(9Z)/20:2n6); TG(16:0/18:1(9Z)/20:3n6); TG(16:0/18:1(9Z)/22:2(13Z,16Z)); TG(16:0/18:1(9Z)/22:4(7Z,10Z,13Z,16Z)); TG(16:0/18:1(9Z)/22:5(4Z,7Z,10Z,13Z,16Z)); TG(16:0/18:1(9Z)/18:3(9Z,12Z,15Z)); TG(16:0/18:1(9Z)/18:4(6Z,9Z,12Z,15Z)); TG(16:0/18:1(9Z)/20:4(8Z,11Z,14Z,17Z)); TG(16:0/18:1(9Z)/20:5(5Z,8Z,11Z,14Z,17Z)); TG(16:0/18:1(9Z)/22:5(7Z,10Z,13Z,16Z,19Z)); TG(16:0/18:1(9Z)/22:6(4Z,7Z,10Z,13Z,16Z,19Z)); TG(16:0/18:1(9Z)/O-18:0); TG(16:0/20:1(11Z)/16:0); TG(16:0/20:1(11Z)/18:0); TG(16:0/20:1(11Z)/20:0); TG(16:0/20:1(11Z)/22:0); TG(16:0/20:1(11Z)/24:0); TG(16:0/20:1(11Z)/14:1(9Z)); TG(16:0/20:1(11Z)/16:1(9Z)); TG(16:0/20:1(11Z)/18:1(11Z)); TG(16:0/20:1(11Z)/18:1(9Z)); TG(16:0/20:1(11Z)/20:3(5Z,8Z,11Z)); TG(16:0/20:1(11Z)/22:1(13Z)); TG(16:0/20:1(11Z)/24:1(15Z)); TG(16:0/20:1(11Z)/18:2(9Z,12Z)); TG(16:0/20:1(11Z)/18:3(6Z,9Z,12Z)); TG(16:0/20:1(11Z)/20:2n6); TG(16:0/20:1(11Z)/20:3n6); TG(16:0/20:1(11Z)/22:2(13Z,16Z)); TG(16:0/20:1(11Z)/22:4(7Z,10Z,13Z,16Z)); TG(16:0/20:1(11Z)/22:5(4Z,7Z,10Z,13Z,16Z)); TG(16:0/20:1(11Z)/18:3(9Z,12Z,15Z)); TG(16:0/20:1(11Z)/18:4(6Z,9Z,12Z,15Z)); TG(16:0/20:1(11Z)/20:4(8Z,11Z,14Z,17Z)); TG(16:0/20:1(11Z)/20:5(5Z,8Z,11Z,14Z,17Z)); TG(16:0/20:1(11Z)/22:5(7Z,10Z,13Z,16Z,19Z)); TG(16:0/20:1(11Z)/22:6(4Z,7Z,10Z,13Z,16Z,19Z)); TG(16:0/20:1(11Z)/O-18:0); TG(16:0/20:3(5Z,8Z,11Z)/16:0); TG(16:0/20:3(5Z,8Z,11Z)/18:0); TG(16:0/20:3(5Z,8Z,11Z)/20:0); TG(16:0/20:3(5Z,8Z,11Z)/22:0); TG(16:0/20:3(5Z,8Z,11Z)/24:0); TG(16:0/20:3(5Z,8Z,11Z)/14:1(9Z)); TG(16:0/20:3(5Z,8Z,11Z)/16:1(9Z)); TG(16:0/20:3(5Z,8Z,11Z)/18:1(11Z)); TG(16:0/20:3(5Z,8Z,11Z)/18:1(9Z)); TG(16:0/20:3(5Z,8Z,11Z)/20:1(11Z)); TG(16:0/20:3(5Z,8Z,11Z)/20:3(5Z,8Z,11Z)); TG(16:0/20:3(5Z,8Z,11Z)/22:1(13Z)); TG(16:0/20:3(5Z,8Z,11Z)/24:1(15Z)); TG(16:0/20:3(5Z,8Z,11Z)/18:2(9Z,12Z)); TG(16:0/20:3(5Z,8Z,11Z)/18:3(6Z,9Z,12Z)); TG(16:0/20:3(5Z,8Z,11Z)/20:2n6); TG(16:0/20:3(5Z,8Z,11Z)/20:3n6); TG(16:0/20:3(5Z,8Z,11Z)/20:4(5Z,8Z,11Z,14Z)); TG(16:0/20:3(5Z,8Z,11Z)/22:2(13Z,16Z)); TG(16:0/20:3(5Z,8Z,11Z)/22:4(7Z,10Z,13Z,16Z)); TG(16:0/20:3(5Z,8Z,11Z)/22:5(4Z,7Z,10Z,13Z,16Z)); TG(16:0/20:3(5Z,8Z,11Z)/18:3(9Z,12Z,15Z)); TG(16:0/20:3(5Z,8Z,11Z)/18:4(6Z,9Z,12Z,15Z)); TG(16:0/20:3(5Z,8Z,11Z)/20:4(8Z,11Z,14Z,17Z)); TG(16:0/20:3(5Z,8Z,11Z)/20:5(5Z,8Z,11Z,14Z,17Z)); TG(16:0/20:3(5Z,8Z,11Z)/22:5(7Z,10Z,13Z,16Z,19Z)); TG(16:0/20:3(5Z,8Z,11Z)/22:6(4Z,7Z,10Z,13Z,16Z,19Z)); TG(16:0/20:3(5Z,8Z,11Z)/O-18:0); TG(16:0/22:1(13Z)/16:0); TG(16:0/22:1(13Z)/18:0); TG(16:0/22:1(13Z)/20:0); TG(16:0/22:1(13Z)/22:0); TG(16:0/22:1(13Z)/24:0); TG(16:0/22:1(13Z)/14:1(9Z)); TG(16:0/22:1(13Z)/16:1(9Z)); TG(16:0/22:1(13Z)/18:1(11Z)); TG(16:0/22:1(13Z)/18:1(9Z)); TG(16:0/22:1(13Z)/20:1(11Z)); TG(16:0/22:1(13Z)/20:3(5Z,8Z,11Z)); TG(16:0/22:1(13Z)/22:1(13Z)); TG(16:0/22:1(13Z)/24:1(15Z)); TG(16:0/22:1(13Z)/18:2(9Z,12Z)); TG(16:0/22:1(13Z)/18:3(6Z,9Z,12Z)); TG(16:0/22:1(13Z)/20:2n6); TG(16:0/22:1(13Z)/20:3n6); TG(16:0/22:1(13Z)/20:4(5Z,8Z,11Z,14Z)); TG(16:0/22:1(13Z)/22:2(13Z,16Z)); TG(16:0/22:1(13Z)/22:4(7Z,10Z,13Z,16Z)); TG(16:0/22:1(13Z)/22:5(4Z,7Z,10Z,13Z,16Z)); TG(16:0/22:1(13Z)/18:3(9Z,12Z,15Z)); TG(16:0/22:1(13Z)/18:4(6Z,9Z,12Z,15Z)); TG(16:0/22:1(13Z)/20:4(8Z,11Z,14Z,17Z)); TG(16:0/22:1(13Z)/20:5(5Z,8Z,11Z,14Z,17Z)); TG(16:0/22:1(13Z)/22:5(7Z,10Z,13Z,16Z,19Z)); TG(16:0/22:1(13Z)/22:6(4Z,7Z,10Z,13Z,16Z,19Z)); TG(16:0/22:1(13Z)/O-18:0); TG(16:0/24:1(15Z)/16:0); TG(16:0/24:1(15Z)/18:0); TG(16:0/24:1(15Z)/20:0); TG(16:0/24:1(15Z)/22:0); TG(16:0/24:1(15Z)/24:0); TG(16:0/24:1(15Z)/14:1(9Z)); TG(16:0/24:1(15Z)/16:1(9Z)); TG(16:0/24:1(15Z)/18:1(11Z)); TG(16:0/24:1(15Z)/18:1(9Z)); TG(16:0/24:1(15Z)/20:1(11Z)); TG(16:0/24:1(15Z)/20:3(5Z,8Z,11Z)); TG(16:0/24:1(15Z)/22:1(13Z)); TG(16:0/24:1(15Z)/24:1(15Z)); TG(16:0/24:1(15Z)/18:2(9Z,12Z)); TG(16:0/24:1(15Z)/18:3(6Z,9Z,12Z)); TG(16:0/24:1(15Z)/20:2n6); TG(16:0/24:1(15Z)/20:3n6); TG(16:0/24:1(15Z)/20:4(5Z,8Z,11Z,14Z)); TG(16:0/24:1(15Z)/22:2(13Z,16Z)); TG(16:0/24:1(15Z)/22:4(7Z,10Z,13Z,16Z)); TG(16:0/24:1(15Z)/22:5(4Z,7Z,10Z,13Z,16Z)); TG(16:0/24:1(15Z)/18:3(9Z,12Z,15Z)); TG(16:0/24:1(15Z)/18:4(6Z,9Z,12Z,15Z)); TG(16:0/24:1(15Z)/20:4(8Z,11Z,14Z,17Z)); TG(16:0/24:1(15Z)/20:5(5Z,8Z,11Z,14Z,17Z)); TG(16:0/24:1(15Z)/22:5(7Z,10Z,13Z,16Z,19Z)); TG(16:0/24:1(15Z)/22:6(4Z,7Z,10Z,13Z,16Z,19Z)); TG(16:0/24:1(15Z)/O-18:0); TG(16:0/18:2(9Z,12Z)/16:0); TG(16:0/18:2(9Z,12Z)/18:0); TG(16:0/18:2(9Z,12Z)/22:0); TG(16:0/18:2(9Z,12Z)/24:0); TG(16:0/18:2(9Z,12Z)/14:1(9Z)); TG(16:0/18:2(9Z,12Z)/16:1(9Z)); TG(16:0/18:2(9Z,12Z)/18:1(11Z)); TG(16:0/18:2(9Z,12Z)/18:1(9Z)); TG(16:0/18:2(9Z,12Z)/20:3(5Z,8Z,11Z)); TG(16:0/18:2(9Z,12Z)/22:1(13Z)); TG(16:0/18:2(9Z,12Z)/24:1(15Z)); TG(16:0/18:2(9Z,12Z)/18:3(6Z,9Z,12Z)); TG(16:0/18:2(9Z,12Z)/20:2n6); TG(16:0/18:2(9Z,12Z)/20:3n6); TG(16:0/18:2(9Z,12Z)/22:2(13Z,16Z)); TG(16:0/18:2(9Z,12Z)/22:4(7Z,10Z,13Z,16Z)); TG(16:0/18:2(9Z,12Z)/22:5(4Z,7Z,10Z,13Z,16Z)); TG(16:0/18:2(9Z,12Z)/18:3(9Z,12Z,15Z)); TG(16:0/18:2(9Z,12Z)/18:4(6Z,9Z,12Z,15Z)); TG(16:0/18:2(9Z,12Z)/20:4(8Z,11Z,14Z,17Z)); TG(16:0/18:2(9Z,12Z)/20:5(5Z,8Z,11Z,14Z,17Z)); TG(16:0/18:2(9Z,12Z)/22:5(7Z,10Z,13Z,16Z,19Z)); TG(16:0/18:2(9Z,12Z)/22:6(4Z,7Z,10Z,13Z,16Z,19Z)); TG(16:0/18:2(9Z,12Z)/O-18:0); TG(16:0/18:3(6Z,9Z,12Z)/16:0); TG(16:0/18:3(6Z,9Z,12Z)/18:0); TG(16:0/18:3(6Z,9Z,12Z)/20:0); TG(16:0/18:3(6Z,9Z,12Z)/22:0); TG(16:0/18:3(6Z,9Z,12Z)/24:0); TG(16:0/18:3(6Z,9Z,12Z)/14:1(9Z)); TG(16:0/18:3(6Z,9Z,12Z)/16:1(9Z)); TG(16:0/18:3(6Z,9Z,12Z)/18:1(11Z)); TG(16:0/18:3(6Z,9Z,12Z)/18:1(9Z)); TG(16:0/18:3(6Z,9Z,12Z)/20:1(11Z)); TG(16:0/18:3(6Z,9Z,12Z)/20:3(5Z,8Z,11Z)); TG(16:0/18:3(6Z,9Z,12Z)/22:1(13Z)); TG(16:0/18:3(6Z,9Z,12Z)/24:1(15Z)); TG(16:0/18:3(6Z,9Z,12Z)/18:2(9Z,12Z)); TG(16:0/18:3(6Z,9Z,12Z)/18:3(6Z,9Z,12Z)); TG(16:0/18:3(6Z,9Z,12Z)/20:2n6); TG(16:0/18:3(6Z,9Z,12Z)/20:3n6); TG(16:0/18:3(6Z,9Z,12Z)/20:4(5Z,8Z,11Z,14Z)); TG(16:0/18:3(6Z,9Z,12Z)/22:2(13Z,16Z)); TG(16:0/18:3(6Z,9Z,12Z)/22:4(7Z,10Z,13Z,16Z)); TG(16:0/18:3(6Z,9Z,12Z)/22:5(4Z,7Z,10Z,13Z,16Z)); TG(16:0/18:3(6Z,9Z,12Z)/18:3(9Z,12Z,15Z)); TG(16:0/18:3(6Z,9Z,12Z)/18:4(6Z,9Z,12Z,15Z)); TG(16:0/18:3(6Z,9Z,12Z)/20:4(8Z,11Z,14Z,17Z)); TG(16:0/18:3(6Z,9Z,12Z)/20:5(5Z,8Z,11Z,14Z,17Z)); TG(16:0/18:3(6Z,9Z,12Z)/22:5(7Z,10Z,13Z,16Z,19Z)); TG(16:0/18:3(6Z,9Z,12Z)/22:6(4Z,7Z,10Z,13Z,16Z,19Z)); TG(16:0/18:3(6Z,9Z,12Z)/O-18:0); TG(16:0/20:2n6/16:0); TG(16:0/20:2n6/18:0); TG(16:0/20:2n6/20:0); TG(16:0/20:2n6/22:0); TG(16:0/20:2n6/24:0); TG(16:0/20:2n6/14:1(9Z)); TG(16:0/20:2n6/16:1(9Z)); TG(16:0/20:2n6/18:1(11Z)); TG(16:0/20:2n6/18:1(9Z)); TG(16:0/20:2n6/20:1(11Z)); TG(16:0/20:2n6/20:3(5Z,8Z,11Z)); TG(16:0/20:2n6/22:1(13Z)); TG(16:0/20:2n6/24:1(15Z)); TG(16:0/20:2n6/18:2(9Z,12Z)); TG(16:0/20:2n6/18:3(6Z,9Z,12Z)); TG(16:0/20:2n6/20:2n6); TG(16:0/20:2n6/20:3n6); TG(16:0/20:2n6/20:4(5Z,8Z,11Z,14Z)); TG(16:0/20:2n6/22:2(13Z,16Z)); TG(16:0/20:2n6/22:4(7Z,10Z,13Z,16Z)); TG(16:0/20:2n6/22:5(4Z,7Z,10Z,13Z,16Z)); TG(16:0/20:2n6/18:3(9Z,12Z,15Z)); TG(16:0/20:2n6/18:4(6Z,9Z,12Z,15Z)); TG(16:0/20:2n6/20:4(8Z,11Z,14Z,17Z)); TG(16:0/20:2n6/20:5(5Z,8Z,11Z,14Z,17Z)); TG(16:0/20:2n6/22:5(7Z,10Z,13Z,16Z,19Z)); TG(16:0/20:2n6/22:6(4Z,7Z,10Z,13Z,16Z,19Z)); TG(16:0/20:2n6/O-18:0); TG(16:0/20:3n6/16:0); TG(16:0/20:3n6/18:0); TG(16:0/20:3n6/20:0); TG(16:0/20:3n6/22:0); TG(16:0/20:3n6/24:0); TG(16:0/20:3n6/14:1(9Z)); TG(16:0/20:3n6/16:1(9Z)); TG(16:0/20:3n6/18:1(11Z)); TG(16:0/20:3n6/18:1(9Z)); TG(16:0/20:3n6/20:1(11Z)); TG(16:0/20:3n6/20:3(5Z,8Z,11Z)); TG(16:0/20:3n6/22:1(13Z)); TG(16:0/20:3n6/24:1(15Z)); TG(16:0/20:3n6/18:2(9Z,12Z)); TG(16:0/20:3n6/18:3(6Z,9Z,12Z)); TG(16:0/20:3n6/20:2n6); TG(16:0/20:3n6/20:3n6); TG(16:0/20:3n6/20:4(5Z,8Z,11Z,14Z)); TG(16:0/20:3n6/22:2(13Z,16Z)); TG(16:0/20:3n6/22:4(7Z,10Z,13Z,16Z)); TG(16:0/20:3n6/22:5(4Z,7Z,10Z,13Z,16Z)); TG(16:0/20:3n6/18:3(9Z,12Z,15Z)); TG(16:0/20:3n6/18:4(6Z,9Z,12Z,15Z)); TG(16:0/20:3n6/20:4(8Z,11Z,14Z,17Z)); TG(16:0/20:3n6/20:5(5Z,8Z,11Z,14Z,17Z)); TG(16:0/20:3n6/22:5(7Z,10Z,13Z,16Z,19Z)); TG(16:0/20:3n6/22:6(4Z,7Z,10Z,13Z,16Z,19Z)); TG(16:0/20:3n6/O-18:0); TG(16:0/20:4(5Z,8Z,11Z,14Z)/16:0); TG(16:0/20:4(5Z,8Z,11Z,14Z)/18:0); TG(16:0/20:4(5Z,8Z,11Z,14Z)/20:0); TG(16:0/20:4(5Z,8Z,11Z,14Z)/22:0); TG(16:0/20:4(5Z,8Z,11Z,14Z)/24:0); TG(16:0/20:4(5Z,8Z,11Z,14Z)/14:1(9Z)); TG(16:0/20:4(5Z,8Z,11Z,14Z)/16:1(9Z)); TG(16:0/20:4(5Z,8Z,11Z,14Z)/18:1(11Z)); TG(16:0/20:4(5Z,8Z,11Z,14Z)/18:1(9Z)); TG(16:0/20:4(5Z,8Z,11Z,14Z)/20:1(11Z)); TG(16:0/20:4(5Z,8Z,11Z,14Z)/20:3(5Z,8Z,11Z)); TG(16:0/20:4(5Z,8Z,11Z,14Z)/22:1(13Z)); TG(16:0/20:4(5Z,8Z,11Z,14Z)/24:1(15Z)); TG(16:0/20:4(5Z,8Z,11Z,14Z)/18:2(9Z,12Z)); TG(16:0/20:4(5Z,8Z,11Z,14Z)/18:3(6Z,9Z,12Z)); TG(16:0/20:4(5Z,8Z,11Z,14Z)/20:2n6); TG(16:0/20:4(5Z,8Z,11Z,14Z)/20:3n6); TG(16:0/20:4(5Z,8Z,11Z,14Z)/22:2(13Z,16Z)); TG(16:0/20:4(5Z,8Z,11Z,14Z)/22:4(7Z,10Z,13Z,16Z)); TG(16:0/20:4(5Z,8Z,11Z,14Z)/22:5(4Z,7Z,10Z,13Z,16Z)); TG(16:0/20:4(5Z,8Z,11Z,14Z)/18:3(9Z,12Z,15Z)); TG(16:0/20:4(5Z,8Z,11Z,14Z)/18:4(6Z,9Z,12Z,15Z)); TG(16:0/20:4(5Z,8Z,11Z,14Z)/20:4(8Z,11Z,14Z,17Z)); TG(16:0/20:4(5Z,8Z,11Z,14Z)/20:5(5Z,8Z,11Z,14Z,17Z)); TG(16:0/20:4(5Z,8Z,11Z,14Z)/22:5(7Z,10Z,13Z,16Z,19Z)); TG(16:0/20:4(5Z,8Z,11Z,14Z)/22:6(4Z,7Z,10Z,13Z,16Z,19Z)); TG(16:0/20:4(5Z,8Z,11Z,14Z)/O-18:0); TG(16:0/22:2(13Z,16Z)/16:0); TG(16:0/22:2(13Z,16Z)/18:0); TG(16:0/22:2(13Z,16Z)/20:0); TG(16:0/22:2(13Z,16Z)/22:0); TG(16:0/22:2(13Z,16Z)/24:0); TG(16:0/22:2(13Z,16Z)/14:1(9Z)); TG(16:0/22:2(13Z,16Z)/16:1(9Z)); TG(16:0/22:2(13Z,16Z)/18:1(11Z)); TG(16:0/22:2(13Z,16Z)/18:1(9Z)); TG(16:0/22:2(13Z,16Z)/20:1(11Z)); TG(16:0/22:2(13Z,16Z)/20:3(5Z,8Z,11Z)); TG(16:0/22:2(13Z,16Z)/22:1(13Z)); TG(16:0/22:2(13Z,16Z)/24:1(15Z)); TG(16:0/22:2(13Z,16Z)/18:2(9Z,12Z)); TG(16:0/22:2(13Z,16Z)/18:3(6Z,9Z,12Z)); TG(16:0/22:2(13Z,16Z)/20:2n6); TG(16:0/22:2(13Z,16Z)/20:3n6); TG(16:0/22:2(13Z,16Z)/20:4(5Z,8Z,11Z,14Z)); TG(16:0/22:2(13Z,16Z)/22:2(13Z,16Z)); TG(16:0/22:2(13Z,16Z)/22:4(7Z,10Z,13Z,16Z)); TG(16:0/22:2(13Z,16Z)/22:5(4Z,7Z,10Z,13Z,16Z)); TG(16:0/22:2(13Z,16Z)/18:3(9Z,12Z,15Z)); TG(16:0/22:2(13Z,16Z)/18:4(6Z,9Z,12Z,15Z)); TG(16:0/22:2(13Z,16Z)/20:4(8Z,11Z,14Z,17Z)); TG(16:0/22:2(13Z,16Z)/20:5(5Z,8Z,11Z,14Z,17Z)); TG(16:0/22:2(13Z,16Z)/22:5(7Z,10Z,13Z,16Z,19Z)); TG(16:0/22:2(13Z,16Z)/22:6(4Z,7Z,10Z,13Z,16Z,19Z)); TG(16:0/22:2(13Z,16Z)/O-18:0); TG(16:0/22:4(7Z,10Z,13Z,16Z)/16:0); TG(16:0/22:4(7Z,10Z,13Z,16Z)/18:0); TG(16:0/22:4(7Z,10Z,13Z,16Z)/20:0); TG(16:0/22:4(7Z,10Z,13Z,16Z)/22:0); TG(16:0/22:4(7Z,10Z,13Z,16Z)/24:0); TG(16:0/22:4(7Z,10Z,13Z,16Z)/14:1(9Z)); TG(16:0/22:4(7Z,10Z,13Z,16Z)/16:1(9Z)); TG(16:0/22:4(7Z,10Z,13Z,16Z)/18:1(11Z)); TG(16:0/22:4(7Z,10Z,13Z,16Z)/18:1(9Z)); TG(16:0/22:4(7Z,10Z,13Z,16Z)/20:1(11Z)); TG(16:0/22:4(7Z,10Z,13Z,16Z)/20:3(5Z,8Z,11Z)); TG(16:0/22:4(7Z,10Z,13Z,16Z)/22:1(13Z)); TG(16:0/22:4(7Z,10Z,13Z,16Z)/24:1(15Z)); TG(16:0/22:4(7Z,10Z,13Z,16Z)/18:2(9Z,12Z)); TG(16:0/22:4(7Z,10Z,13Z,16Z)/18:3(6Z,9Z,12Z)); TG(16:0/22:4(7Z,10Z,13Z,16Z)/20:2n6); TG(16:0/22:4(7Z,10Z,13Z,16Z)/20:3n6); TG(16:0/22:4(7Z,10Z,13Z,16Z)/20:4(5Z,8Z,11Z,14Z)); TG(16:0/22:4(7Z,10Z,13Z,16Z)/22:2(13Z,16Z)); TG(16:0/22:4(7Z,10Z,13Z,16Z)/22:4(7Z,10Z,13Z,16Z)); TG(16:0/22:4(7Z,10Z,13Z,16Z)/22:5(4Z,7Z,10Z,13Z,16Z)); TG(16:0/22:4(7Z,10Z,13Z,16Z)/18:3(9Z,12Z,15Z)); TG(16:0/22:4(7Z,10Z,13Z,16Z)/18:4(6Z,9Z,12Z,15Z)); TG(16:0/22:4(7Z,10Z,13Z,16Z)/20:4(8Z,11Z,14Z,17Z)); TG(16:0/22:4(7Z,10Z,13Z,16Z)/20:5(5Z,8Z,11Z,14Z,17Z)); TG(16:0/22:4(7Z,10Z,13Z,16Z)/22:5(7Z,10Z,13Z,16Z,19Z)); TG(16:0/22:4(7Z,10Z,13Z,16Z)/22:6(4Z,7Z,10Z,13Z,16Z,19Z)); TG(16:0/22:4(7Z,10Z,13Z,16Z)/O-18:0); TG(16:0/22:5(4Z,7Z,10Z,13Z,16Z)/16:0); TG(16:0/22:5(4Z,7Z,10Z,13Z,16Z)/18:0); TG(16:0/22:5(4Z,7Z,10Z,13Z,16Z)/20:0); TG(16:0/22:5(4Z,7Z,10Z,13Z,16Z)/22:0); TG(16:0/22:5(4Z,7Z,10Z,13Z,16Z)/24:0); TG(16:0/22:5(4Z,7Z,10Z,13Z,16Z)/14:1(9Z)); TG(16:0/22:5(4Z,7Z,10Z,13Z,16Z)/16:1(9Z)); TG(16:0/22:5(4Z,7Z,10Z,13Z,16Z)/18:1(11Z)); TG(16:0/22:5(4Z,7Z,10Z,13Z,16Z)/18:1(9Z)); TG(16:0/22:5(4Z,7Z,10Z,13Z,16Z)/20:1(11Z)); TG(16:0/22:5(4Z,7Z,10Z,13Z,16Z)/20:3(5Z,8Z,11Z)); TG(16:0/22:5(4Z,7Z,10Z,13Z,16Z)/22:1(13Z)); TG(16:0/22:5(4Z,7Z,10Z,13Z,16Z)/24:1(15Z)); TG(16:0/22:5(4Z,7Z,10Z,13Z,16Z)/18:2(9Z,12Z)); TG(16:0/22:5(4Z,7Z,10Z,13Z,16Z)/18:3(6Z,9Z,12Z)); TG(16:0/22:5(4Z,7Z,10Z,13Z,16Z)/20:2n6); TG(16:0/22:5(4Z,7Z,10Z,13Z,16Z)/20:3n6); TG(16:0/22:5(4Z,7Z,10Z,13Z,16Z)/20:4(5Z,8Z,11Z,14Z)); TG(16:0/22:5(4Z,7Z,10Z,13Z,16Z)/22:2(13Z,16Z)); TG(16:0/22:5(4Z,7Z,10Z,13Z,16Z)/22:4(7Z,10Z,13Z,16Z)); TG(16:0/22:5(4Z,7Z,10Z,13Z,16Z)/22:5(4Z,7Z,10Z,13Z,16Z)); TG(16:0/22:5(4Z,7Z,10Z,13Z,16Z)/18:3(9Z,12Z,15Z)); TG(16:0/22:5(4Z,7Z,10Z,13Z,16Z)/18:4(6Z,9Z,12Z,15Z)); TG(16:0/22:5(4Z,7Z,10Z,13Z,16Z)/20:4(8Z,11Z,14Z,17Z)); TG(16:0/22:5(4Z,7Z,10Z,13Z,16Z)/20:5(5Z,8Z,11Z,14Z,17Z)); TG(16:0/22:5(4Z,7Z,10Z,13Z,16Z)/22:5(7Z,10Z,13Z,16Z,19Z)); TG(16:0/22:5(4Z,7Z,10Z,13Z,16Z)/22:6(4Z,7Z,10Z,13Z,16Z,19Z)); TG(16:0/22:5(4Z,7Z,10Z,13Z,16Z)/O-18:0); TG(16:0/18:3(9Z,12Z,15Z)/16:0); TG(16:0/18:3(9Z,12Z,15Z)/18:0); TG(16:0/18:3(9Z,12Z,15Z)/20:0); TG(16:0/18:3(9Z,12Z,15Z)/22:0); TG(16:0/18:3(9Z,12Z,15Z)/24:0); TG(16:0/18:3(9Z,12Z,15Z)/14:1(9Z)); TG(16:0/18:3(9Z,12Z,15Z)/16:1(9Z)); TG(16:0/18:3(9Z,12Z,15Z)/18:1(11Z)); TG(16:0/18:3(9Z,12Z,15Z)/18:1(9Z)); TG(16:0/18:3(9Z,12Z,15Z)/20:1(11Z)); TG(16:0/18:3(9Z,12Z,15Z)/20:3(5Z,8Z,11Z)); TG(16:0/18:3(9Z,12Z,15Z)/22:1(13Z)); TG(16:0/18:3(9Z,12Z,15Z)/24:1(15Z)); TG(16:0/18:3(9Z,12Z,15Z)/18:2(9Z,12Z)); TG(16:0/18:3(9Z,12Z,15Z)/18:3(6Z,9Z,12Z)); TG(16:0/18:3(9Z,12Z,15Z)/20:2n6); TG(16:0/18:3(9Z,12Z,15Z)/20:3n6); TG(16:0/18:3(9Z,12Z,15Z)/20:4(5Z,8Z,11Z,14Z)); TG(16:0/18:3(9Z,12Z,15Z)/22:2(13Z,16Z)); TG(16:0/18:3(9Z,12Z,15Z)/22:4(7Z,10Z,13Z,16Z)); TG(16:0/18:3(9Z,12Z,15Z)/22:5(4Z,7Z,10Z,13Z,16Z)); TG(16:0/18:3(9Z,12Z,15Z)/18:3(9Z,12Z,15Z)); TG(16:0/18:3(9Z,12Z,15Z)/18:4(6Z,9Z,12Z,15Z)); TG(16:0/18:3(9Z,12Z,15Z)/20:4(8Z,11Z,14Z,17Z)); TG(16:0/18:3(9Z,12Z,15Z)/20:5(5Z,8Z,11Z,14Z,17Z)); TG(16:0/18:3(9Z,12Z,15Z)/22:5(7Z,10Z,13Z,16Z,19Z)); TG(16:0/18:3(9Z,12Z,15Z)/22:6(4Z,7Z,10Z,13Z,16Z,19Z)); TG(16:0/18:3(9Z,12Z,15Z)/O-18:0); TG(16:0/18:4(6Z,9Z,12Z,15Z)/16:0); TG(16:0/18:4(6Z,9Z,12Z,15Z)/18:0); TG(16:0/18:4(6Z,9Z,12Z,15Z)/20:0); TG(16:0/18:4(6Z,9Z,12Z,15Z)/22:0); TG(16:0/18:4(6Z,9Z,12Z,15Z)/24:0); TG(16:0/18:4(6Z,9Z,12Z,15Z)/14:1(9Z)); TG(16:0/18:4(6Z,9Z,12Z,15Z)/16:1(9Z)); TG(16:0/18:4(6Z,9Z,12Z,15Z)/18:1(11Z)); TG(16:0/18:4(6Z,9Z,12Z,15Z)/18:1(9Z)); TG(16:0/18:4(6Z,9Z,12Z,15Z)/20:1(11Z)); TG(16:0/18:4(6Z,9Z,12Z,15Z)/20:3(5Z,8Z,11Z)); TG(16:0/18:4(6Z,9Z,12Z,15Z)/22:1(13Z)); TG(16:0/18:4(6Z,9Z,12Z,15Z)/24:1(15Z)); TG(16:0/18:4(6Z,9Z,12Z,15Z)/18:2(9Z,12Z)); TG(16:0/18:4(6Z,9Z,12Z,15Z)/18:3(6Z,9Z,12Z)); TG(16:0/18:4(6Z,9Z,12Z,15Z)/20:2n6); TG(16:0/18:4(6Z,9Z,12Z,15Z)/20:3n6); TG(16:0/18:4(6Z,9Z,12Z,15Z)/20:4(5Z,8Z,11Z,14Z)); TG(16:0/18:4(6Z,9Z,12Z,15Z)/22:2(13Z,16Z)); TG(16:0/18:4(6Z,9Z,12Z,15Z)/22:4(7Z,10Z,13Z,16Z)); TG(16:0/18:4(6Z,9Z,12Z,15Z)/22:5(4Z,7Z,10Z,13Z,16Z)); TG(16:0/18:4(6Z,9Z,12Z,15Z)/18:3(9Z,12Z,15Z)); TG(16:0/18:4(6Z,9Z,12Z,15Z)/18:4(6Z,9Z,12Z,15Z)); TG(16:0/18:4(6Z,9Z,12Z,15Z)/20:4(8Z,11Z,14Z,17Z)); TG(16:0/18:4(6Z,9Z,12Z,15Z)/20:5(5Z,8Z,11Z,14Z,17Z)); TG(16:0/18:4(6Z,9Z,12Z,15Z)/22:5(7Z,10Z,13Z,16Z,19Z)); TG(16:0/18:4(6Z,9Z,12Z,15Z)/22:6(4Z,7Z,10Z,13Z,16Z,19Z)); TG(16:0/18:4(6Z,9Z,12Z,15Z)/O-18:0); TG(16:0/20:4(8Z,11Z,14Z,17Z)/16:0); TG(16:0/20:4(8Z,11Z,14Z,17Z)/18:0); TG(16:0/20:4(8Z,11Z,14Z,17Z)/20:0); TG(16:0/20:4(8Z,11Z,14Z,17Z)/22:0); TG(16:0/20:4(8Z,11Z,14Z,17Z)/24:0); TG(16:0/20:4(8Z,11Z,14Z,17Z)/14:1(9Z)); TG(16:0/20:4(8Z,11Z,14Z,17Z)/16:1(9Z)); TG(16:0/20:4(8Z,11Z,14Z,17Z)/18:1(11Z)); TG(16:0/20:4(8Z,11Z,14Z,17Z)/18:1(9Z)); TG(16:0/20:4(8Z,11Z,14Z,17Z)/20:1(11Z)); TG(16:0/20:4(8Z,11Z,14Z,17Z)/20:3(5Z,8Z,11Z)); TG(16:0/20:4(8Z,11Z,14Z,17Z)/22:1(13Z)); TG(16:0/20:4(8Z,11Z,14Z,17Z)/24:1(15Z)); TG(16:0/20:4(8Z,11Z,14Z,17Z)/18:2(9Z,12Z)); TG(16:0/20:4(8Z,11Z,14Z,17Z)/18:3(6Z,9Z,12Z)); TG(16:0/20:4(8Z,11Z,14Z,17Z)/20:2n6); TG(16:0/20:4(8Z,11Z,14Z,17Z)/20:3n6); TG(16:0/20:4(8Z,11Z,14Z,17Z)/20:4(5Z,8Z,11Z,14Z)); TG(16:0/20:4(8Z,11Z,14Z,17Z)/22:2(13Z,16Z)); TG(16:0/20:4(8Z,11Z,14Z,17Z)/22:4(7Z,10Z,13Z,16Z)); TG(16:0/20:4(8Z,11Z,14Z,17Z)/22:5(4Z,7Z,10Z,13Z,16Z)); TG(16:0/20:4(8Z,11Z,14Z,17Z)/18:3(9Z,12Z,15Z)); TG(16:0/20:4(8Z,11Z,14Z,17Z)/18:4(6Z,9Z,12Z,15Z)); TG(16:0/20:4(8Z,11Z,14Z,17Z)/20:4(8Z,11Z,14Z,17Z)); TG(16:0/20:4(8Z,11Z,14Z,17Z)/20:5(5Z,8Z,11Z,14Z,17Z)); TG(16:0/20:4(8Z,11Z,14Z,17Z)/22:5(7Z,10Z,13Z,16Z,19Z)); TG(16:0/20:4(8Z,11Z,14Z,17Z)/22:6(4Z,7Z,10Z,13Z,16Z,19Z)); TG(16:0/20:4(8Z,11Z,14Z,17Z)/O-18:0); TG(16:0/20:5(5Z,8Z,11Z,14Z,17Z)/16:0); TG(16:0/20:5(5Z,8Z,11Z,14Z,17Z)/18:0); TG(16:0/20:5(5Z,8Z,11Z,14Z,17Z)/20:0); TG(16:0/20:5(5Z,8Z,11Z,14Z,17Z)/22:0); TG(16:0/20:5(5Z,8Z,11Z,14Z,17Z)/24:0); TG(16:0/20:5(5Z,8Z,11Z,14Z,17Z)/14:1(9Z)); TG(16:0/20:5(5Z,8Z,11Z,14Z,17Z)/16:1(9Z)); TG(16:0/20:5(5Z,8Z,11Z,14Z,17Z)/18:1(11Z)); TG(16:0/20:5(5Z,8Z,11Z,14Z,17Z)/18:1(9Z)); TG(16:0/20:5(5Z,8Z,11Z,14Z,17Z)/20:1(11Z)); TG(16:0/20:5(5Z,8Z,11Z,14Z,17Z)/20:3(5Z,8Z,11Z)); TG(16:0/20:5(5Z,8Z,11Z,14Z,17Z)/22:1(13Z)); TG(16:0/20:5(5Z,8Z,11Z,14Z,17Z)/24:1(15Z)); TG(16:0/20:5(5Z,8Z,11Z,14Z,17Z)/18:2(9Z,12Z)); TG(16:0/20:5(5Z,8Z,11Z,14Z,17Z)/18:3(6Z,9Z,12Z)); TG(16:0/20:5(5Z,8Z,11Z,14Z,17Z)/20:2n6); TG(16:0/20:5(5Z,8Z,11Z,14Z,17Z)/20:3n6); TG(16:0/20:5(5Z,8Z,11Z,14Z,17Z)/20:4(5Z,8Z,11Z,14Z)); TG(16:0/20:5(5Z,8Z,11Z,14Z,17Z)/22:2(13Z,16Z)); TG(16:0/20:5(5Z,8Z,11Z,14Z,17Z)/22:4(7Z,10Z,13Z,16Z)); TG(16:0/20:5(5Z,8Z,11Z,14Z,17Z)/22:5(4Z,7Z,10Z,13Z,16Z)); TG(16:0/20:5(5Z,8Z,11Z,14Z,17Z)/18:3(9Z,12Z,15Z)); TG(16:0/20:5(5Z,8Z,11Z,14Z,17Z)/18:4(6Z,9Z,12Z,15Z)); TG(16:0/20:5(5Z,8Z,11Z,14Z,17Z)/20:4(8Z,11Z,14Z,17Z)); TG(16:0/20:5(5Z,8Z,11Z,14Z,17Z)/20:5(5Z,8Z,11Z,14Z,17Z)); TG(16:0/20:5(5Z,8Z,11Z,14Z,17Z)/22:5(7Z,10Z,13Z,16Z,19Z)); TG(16:0/20:5(5Z,8Z,11Z,14Z,17Z)/22:6(4Z,7Z,10Z,13Z,16Z,19Z)); TG(16:0/20:5(5Z,8Z,11Z,14Z,17Z)/O-18:0); TG(16:0/22:5(7Z,10Z,13Z,16Z,19Z)/16:0); TG(16:0/22:5(7Z,10Z,13Z,16Z,19Z)/18:0); TG(16:0/22:5(7Z,10Z,13Z,16Z,19Z)/20:0); TG(16:0/22:5(7Z,10Z,13Z,16Z,19Z)/22:0); TG(16:0/22:5(7Z,10Z,13Z,16Z,19Z)/24:0); TG(16:0/22:5(7Z,10Z,13Z,16Z,19Z)/14:1(9Z)); TG(16:0/22:5(7Z,10Z,13Z,16Z,19Z)/16:1(9Z)); TG(16:0/22:5(7Z,10Z,13Z,16Z,19Z)/18:1(11Z)); TG(16:0/22:5(7Z,10Z,13Z,16Z,19Z)/18:1(9Z)); TG(16:0/22:5(7Z,10Z,13Z,16Z,19Z)/20:1(11Z)); TG(16:0/22:5(7Z,10Z,13Z,16Z,19Z)/20:3(5Z,8Z,11Z)); TG(16:0/22:5(7Z,10Z,13Z,16Z,19Z)/22:1(13Z)); TG(16:0/22:5(7Z,10Z,13Z,16Z,19Z)/24:1(15Z)); TG(16:0/22:5(7Z,10Z,13Z,16Z,19Z)/18:2(9Z,12Z)); TG(16:0/22:5(7Z,10Z,13Z,16Z,19Z)/18:3(6Z,9Z,12Z)); TG(16:0/22:5(7Z,10Z,13Z,16Z,19Z)/20:2n6); TG(16:0/22:5(7Z,10Z,13Z,16Z,19Z)/20:3n6); TG(16:0/22:5(7Z,10Z,13Z,16Z,19Z)/20:4(5Z,8Z,11Z,14Z)); TG(16:0/22:5(7Z,10Z,13Z,16Z,19Z)/22:2(13Z,16Z)); TG(16:0/22:5(7Z,10Z,13Z,16Z,19Z)/22:4(7Z,10Z,13Z,16Z)); TG(16:0/22:5(7Z,10Z,13Z,16Z,19Z)/22:5(4Z,7Z,10Z,13Z,16Z)); TG(16:0/22:5(7Z,10Z,13Z,16Z,19Z)/18:3(9Z,12Z,15Z)); TG(16:0/22:5(7Z,10Z,13Z,16Z,19Z)/18:4(6Z,9Z,12Z,15Z)); TG(16:0/22:5(7Z,10Z,13Z,16Z,19Z)/20:4(8Z,11Z,14Z,17Z)); TG(16:0/22:5(7Z,10Z,13Z,16Z,19Z)/20:5(5Z,8Z,11Z,14Z,17Z)); TG(16:0/22:5(7Z,10Z,13Z,16Z,19Z)/22:5(7Z,10Z,13Z,16Z,19Z)); TG(16:0/22:5(7Z,10Z,13Z,16Z,19Z)/22:6(4Z,7Z,10Z,13Z,16Z,19Z)); TG(16:0/22:5(7Z,10Z,13Z,16Z,19Z)/O-18:0); TG(16:0/22:6(4Z,7Z,10Z,13Z,16Z,19Z)/16:0); TG(16:0/22:6(4Z,7Z,10Z,13Z,16Z,19Z)/18:0); TG(16:0/22:6(4Z,7Z,10Z,13Z,16Z,19Z)/20:0); TG(16:0/22:6(4Z,7Z,10Z,13Z,16Z,19Z)/22:0); TG(16:0/22:6(4Z,7Z,10Z,13Z,16Z,19Z)/24:0); TG(16:0/22:6(4Z,7Z,10Z,13Z,16Z,19Z)/14:1(9Z)); TG(16:0/22:6(4Z,7Z,10Z,13Z,16Z,19Z)/16:1(9Z)); TG(16:0/22:6(4Z,7Z,10Z,13Z,16Z,19Z)/18:1(11Z)); TG(16:0/22:6(4Z,7Z,10Z,13Z,16Z,19Z)/18:1(9Z)); TG(16:0/22:6(4Z,7Z,10Z,13Z,16Z,19Z)/20:1(11Z)); TG(16:0/22:6(4Z,7Z,10Z,13Z,16Z,19Z)/20:3(5Z,8Z,11Z)); TG(16:0/22:6(4Z,7Z,10Z,13Z,16Z,19Z)/22:1(13Z)); TG(16:0/22:6(4Z,7Z,10Z,13Z,16Z,19Z)/24:1(15Z)); TG(16:0/22:6(4Z,7Z,10Z,13Z,16Z,19Z)/18:2(9Z,12Z)); TG(16:0/22:6(4Z,7Z,10Z,13Z,16Z,19Z)/18:3(6Z,9Z,12Z)); TG(16:0/22:6(4Z,7Z,10Z,13Z,16Z,19Z)/20:2n6); TG(16:0/22:6(4Z,7Z,10Z,13Z,16Z,19Z)/20:3n6); TG(16:0/22:6(4Z,7Z,10Z,13Z,16Z,19Z)/20:4(5Z,8Z,11Z,14Z)); TG(16:0/22:6(4Z,7Z,10Z,13Z,16Z,19Z)/22:2(13Z,16Z)); TG(16:0/22:6(4Z,7Z,10Z,13Z,16Z,19Z)/22:4(7Z,10Z,13Z,16Z)); TG(16:0/22:6(4Z,7Z,10Z,13Z,16Z,19Z)/22:5(4Z,7Z,10Z,13Z,16Z)); TG(16:0/22:6(4Z,7Z,10Z,13Z,16Z,19Z)/18:3(9Z,12Z,15Z)); TG(16:0/22:6(4Z,7Z,10Z,13Z,16Z,19Z)/18:4(6Z,9Z,12Z,15Z)); TG(16:0/22:6(4Z,7Z,10Z,13Z,16Z,19Z)/20:4(8Z,11Z,14Z,17Z)); TG(16:0/22:6(4Z,7Z,10Z,13Z,16Z,19Z)/20:5(5Z,8Z,11Z,14Z,17Z)); TG(16:0/22:6(4Z,7Z,10Z,13Z,16Z,19Z)/22:5(7Z,10Z,13Z,16Z,19Z)); TG(16:0/22:6(4Z,7Z,10Z,13Z,16Z,19Z)/22:6(4Z,7Z,10Z,13Z,16Z,19Z)); TG(16:0/22:6(4Z,7Z,10Z,13Z,16Z,19Z)/O-18:0); TG(16:0/O-18:0/16:0); TG(16:0/O-18:0/18:0); TG(16:0/O-18:0/20:0); TG(16:0/O-18:0/22:0); TG(16:0/O-18:0/24:0); TG(16:0/O-18:0/14:1(9Z)); TG(16:0/O-18:0/16:1(9Z)); TG(16:0/O-18:0/18:1(11Z)); TG(16:0/O-18:0/18:1(9Z)); TG(16:0/O-18:0/20:1(11Z)); TG(16:0/O-18:0/20:3(5Z,8Z,11Z)); TG(16:0/O-18:0/22:1(13Z)); TG(16:0/O-18:0/24:1(15Z)); TG(16:0/O-18:0/18:2(9Z,12Z)); TG(16:0/O-18:0/18:3(6Z,9Z,12Z)); TG(16:0/O-18:0/20:2n6); TG(16:0/O-18:0/20:3n6); TG(16:0/O-18:0/20:4(5Z,8Z,11Z,14Z)); TG(16:0/O-18:0/22:2(13Z,16Z)); TG(16:0/O-18:0/22:4(7Z,10Z,13Z,16Z)); TG(16:0/O-18:0/22:5(4Z,7Z,10Z,13Z,16Z)); TG(16:0/O-18:0/18:3(9Z,12Z,15Z)); TG(16:0/O-18:0/18:4(6Z,9Z,12Z,15Z)); TG(16:0/O-18:0/20:4(8Z,11Z,14Z,17Z)); TG(16:0/O-18:0/20:5(5Z,8Z,11Z,14Z,17Z)); TG(16:0/O-18:0/22:5(7Z,10Z,13Z,16Z,19Z)); TG(16:0/O-18:0/22:6(4Z,7Z,10Z,13Z,16Z,19Z)); TG(18:0/14:0/20:0); TG(18:0/14:0/22:0); TG(18:0/14:0/24:0); TG(18:0/14:0/14:1(9Z)); TG(18:0/14:0/20:1(11Z)); TG(18:0/14:0/20:3(5Z,8Z,11Z)); TG(18:0/14:0/22:1(13Z)); TG(18:0/14:0/24:1(15Z)); TG(18:0/14:0/18:3(6Z,9Z,12Z)); TG(18:0/14:0/20:2n6); TG(18:0/14:0/20:3n6); TG(18:0/14:0/20:4(5Z,8Z,11Z,14Z)); TG(18:0/14:0/22:2(13Z,16Z)); TG(18:0/14:0/22:4(7Z,10Z,13Z,16Z)); TG(18:0/14:0/22:5(4Z,7Z,10Z,13Z,16Z)); TG(18:0/14:0/18:3(9Z,12Z,15Z)); TG(18:0/14:0/18:4(6Z,9Z,12Z,15Z)); TG(18:0/14:0/20:4(8Z,11Z,14Z,17Z)); TG(18:0/14:0/20:5(5Z,8Z,11Z,14Z,17Z)); TG(18:0/14:0/22:5(7Z,10Z,13Z,16Z,19Z)); TG(18:0/14:0/22:6(4Z,7Z,10Z,13Z,16Z,19Z)); TG(18:0/14:0/O-18:0); TG(18:0/15:0/18:0); TG(18:0/15:0/20:0)